AGORA2 Streptococcus agalactiae CCUG 29782: Propanoate metabolism
Organism: Streptococcus agalactiae CCUG 29782
9 reactions and 17 genes.

1. 2-Hydroxybutyrate:NAD+ Oxidoreductase, EC 1.1.1.27
   2-Hydroxybutyrate + NAD+ <=> 2-Oxobutanoate + H+ + NADH  (cytosol)
   Genes: SAG0056_RS0108955 or QOR44_RS04470 or WP_000197049.1 or SAG0056_RS0102340

2. 2-Oxobutanoate formate lyase, EC 2.3.1.54
   2-Oxobutanoate + CoA => Formate + Propanoyl-CoA  (cytosol)
   Genes: SAG0056_RS0106760 or SAG0056_RS0104915

3. Phosphate acetyltransferase, EC 2.3.1.8
   phosphate + Propanoyl-CoA => CoA + Propanoyl phosphate  (cytosol)
   Genes: SAG0056_RS0108700 or WP_032455382.1

4. Propionate kinase, EC 2.7.2.1
   ADP + Propanoyl phosphate <=> ATP + Propionate  (cytosol)
   Genes: WP_000047535.1 or SAG0056_RS0100425

5. S 2 Methyl 3 oxopropanoyl CoA pyruvate carboxyltransferase
   (S)-methylmalonyl-CoA(5-) + Pyruvate <=> Oxaloacetate + Propanoyl-CoA  (cytosol)
   Genes: SAG0056_RS0110325 or WP_001016473.1

6. Malonyl CoA pyruvate carboxytransferase
   Malonyl-CoA + Pyruvate <=> Acetyl-CoA + Oxaloacetate  (cytosol)
   Genes: SAG0056_RS0110325 or WP_001016473.1

7. Acetoacetyl Coenzyme A:Acetate Coa-Transferase, EC 6.2.1.16
   Acetoacetate + ATP + CoA => Acetoacetyl-CoA + AMP + Diphosphate  (cytosol)
   Genes: unknown gene and (WP_000894043.1 or SAG0056_RS0101105)

8. ATP:branched-chain-fatty-acid 1-phosphotransferase
   ATP + H+ + Isobutyrate, 2-Methylpropanoate <=> 2-Methylpropanoyl phosphate + ADP  (cytosol)
   Genes: WP_000869691.1

9. 3-Oxopropanoate:NADP+ oxidoreductase (decarboxylating, CoA-acetylating)
   CoA + 3-oxopropanoate + NADP+ <=> H+ + Malonyl-CoA + NADPH  (cytosol)
   Genes: WP_000542446.1 or SAG0056_RS0110290

Genes: SAG0056_RS0108955, QOR44_RS04470, WP_000197049.1, SAG0056_RS0102340, WP_000894043.1, SAG0056_RS0101105, WP_000869691.1, SAG0056_RS0110325, WP_001016473.1, WP_000542446.1, SAG0056_RS0110290, SAG0056_RS0106760, SAG0056_RS0104915, WP_000047535.1, SAG0056_RS0100425, SAG0056_RS0108700, WP_032455382.1